One subsystem of Path2Models BMID000000141368, a genome-scale metabolic model of Pelodictyon phaeoclathratiforme (strain DSM 5477 / BU-1): 1 reaction and 4 genes.
The model assigns no subsystems; reactions are grouped by the KEGG pathway of their KEGG reaction, so a group may be only a fragment of its pathway. Arrows are two-way because the pipeline did not curate directions.

reaction | equation | compartment | EC | gene rule | PMID
Acetyl-CoA:carbon-dioxide ligase (ADP-forming) | H(+) + malonyl-CoA(5-) + ADP + phosphate <-> acetyl-CoA(4-) + ATP + bicarbonate | intracellular | 6.4.1.2 | Ppha_2384 or Ppha_2672 or Ppha_2676 or Ppha_2677 | -

Genes: Ppha_2384, Ppha_2672, Ppha_2676, Ppha_2677

Subsystem: Aflatoxin biosynthesis